Propanoate metabolism in Salmonella enterica subsp enterica serovar Agona str 36 H 00
Subsystem of AGORA2 Salmonella enterica subsp enterica serovar Agona str 36 H 00, a genome-scale metabolic model of Salmonella enterica subsp enterica serovar Agona str 36 H 00, version 2.01. It holds 16 reactions and 35 genes.

1. S Propane 1 2 diol dehydratase (12PPDSDH), EC 4.2.1.28
   (S)-propane-1,2-diol => H2O + Propanal  (cytosol)
   Genes: (WP_001256899.1 or SA36_RS22960) or (SA36_RS22970 or WP_001090597.1) or (WP_000405048.1 or SA36_RS22965)

2. 2-Hydroxybutyrate:NAD+ Oxidoreductase (2HBO), EC 1.1.1.27
   2-Hydroxybutyrate + NAD+ <=> 2-Oxobutanoate + H+ + NADH  (cytosol)
   Genes: SA36_RS14270

3. 2-Oxobutanoate formate lyase (OBTFL), EC 2.3.1.54
   2-Oxobutanoate + CoA => Formate + Propanoyl-CoA  (cytosol)
   Genes: (SA36_RS15730 or SA36_RS21120 or SA36_RS13570) or SA36_RS15730

4. 2-Methylcitrate Synthase (MCITS), EC 2.3.3.5
   H2O + Oxaloacetate + Propanoyl-CoA => 2-methylcitrate(3-) + CoA + H+  (cytosol)
   Genes: (WP_000132749.1 or SA36_RS11570) or SA36_RS19595

5. 2-methylcitrate dehydratase (MCITD), EC 4.2.1.79
   2-methylcitrate(3-) => (Z)-but-2-ene-1,2,3-tricarboxylate + H2O  (cytosol)
   Genes: WP_000107078.1 or SA36_RS11565

6. 2-methylisocitrate dehydratase (MICITD), EC 4.2.1.99
   (Z)-but-2-ene-1,2,3-tricarboxylate + H2O => (2S,3R)-3-hydroxybutane-1,2,3-tricarboxylate  (cytosol)

7. methylisocitrate lyase (MCITL2), EC 4.1.3.30
   (2S,3R)-3-hydroxybutane-1,2,3-tricarboxylate <=> Pyruvate + Succinate  (cytosol)
   Genes: SA36_RS11575

8. Malonyl CoA pyruvate carboxytransferase (MALCOAPYRCT)
   Malonyl-CoA + Pyruvate <=> Acetyl-CoA + Oxaloacetate  (cytosol)
   Genes: SA36_RS27185

9. S 2 Methyl 3 oxopropanoyl CoA pyruvate carboxyltransferase (PYRCT)
   (S)-methylmalonyl-CoA(5-) + Pyruvate <=> Oxaloacetate + Propanoyl-CoA  (cytosol)
   Genes: SA36_RS27185

10. Phosphate acetyltransferase (PTA2), EC 2.3.1.8
   phosphate + Propanoyl-CoA => CoA + Propanoyl phosphate  (cytosol)
   Genes: SA36_RS07725 or WP_000086692.1

11. Propionate kinase (PPAKr), EC 2.7.2.1
   ADP + Propanoyl phosphate <=> ATP + Propionate  (cytosol)
   Genes: (WP_000095689.1 or SA36_RS15725 or SA36_RS07730) or (WP_000120647.1 or SA36_RS15725 or WP_001001854.1) or SA36_RS23045 or (WP_001001854.1 or SA36_RS15725 or WP_000120647.1)

12. Acetate Coenzyme A Ligase (ADP-Forming) (ACCOAL), EC 6.2.1.13
   ATP + CoA + Propionate => ADP + phosphate + Propanoyl-CoA  (cytosol)
   Genes: (WP_000010212.1 or SA36_RS11560) and (WP_000083877.1 or SA36_RS19150)

13. Acetyl Coenzyme A Synthase (Propionate) (ACS2), EC 6.2.1.17
   ATP + CoA + Propionate => AMP + Propanoyl-CoA + Diphosphate  (cytosol)
   Genes: WP_000010212.1 or SA36_RS11560

14. 3-Hydroxypropionate Dehydrogenase (3HPPD), EC 1.1.1.59
   3-hydroxypropionate + NAD+ <=> H+ + 3-oxopropanoate + NADH  (cytosol)
   Genes: SA36_RS17205

15. 3-Oxopropanoate:NADP+ oxidoreductase (decarboxylating, CoA-acetylating) (MMSAD5)
   CoA + 3-oxopropanoate + NADP+ <=> H+ + Malonyl-CoA + NADPH  (cytosol)
   Genes: WP_001289141.1 or WP_000799940.1 or SA36_RS15020

16. Acetoacetyl Coenzyme A:Acetate Coa-Transferase (AACOAT), EC 6.2.1.16
   Acetoacetate + ATP + CoA => Acetoacetyl-CoA + AMP + Diphosphate  (cytosol)
   Genes: (SA36_RS18725 or WP_001532413.1) and unknown gene

Genes: WP_001256899.1, SA36_RS22960, SA36_RS22970, WP_001090597.1, WP_000405048.1, SA36_RS22965, SA36_RS14270, SA36_RS17205, SA36_RS18725, WP_001532413.1, WP_000010212.1, SA36_RS11560, WP_000083877.1, SA36_RS19150, SA36_RS27185, WP_000107078.1, SA36_RS11565, SA36_RS11575, WP_000132749.1, SA36_RS11570, SA36_RS19595, WP_001289141.1, WP_000799940.1, SA36_RS15020, SA36_RS15730, SA36_RS21120, SA36_RS13570, WP_000095689.1, SA36_RS15725, SA36_RS07730, WP_000120647.1, WP_001001854.1, SA36_RS23045, SA36_RS07725, WP_000086692.1